Histidine metabolism in Indolivaga capnocytophagoides
Subsystem of 45254.7 (emmamglass/ProbioticsAndWomensHealth), a genome-scale metabolic model of Indolivaga capnocytophagoides. It holds 10 reactions and 11 genes.
The model file names no subsystems; reactions are grouped by the subsystem or pathway that their identifiers have in BiGG, VMH, KEGG or MetaCyc, so a group may be only a fragment of its pathway.
The model names genes by KEGG entries, such as dys:G7050_01160. These are probably homologs, not this organism's own genes.

reaction | equation | compartment | EC | gene rule | PMID
rxn19213_c: Phosphoribosyladenosine Triphosphate:Pyrophosphate Phosphoribosyltransferase | ATP + PRPP => PPi + H+ + Phosphoribosyl-ATP | cytosol | 2.4.2.17 | dys:G7050_01160 | -
rxn19898_c: Phosphoribosyl-Atp Pyrophosphatase | Phosphoribosyl-ATP + H2O => Phosphoribosyl-AMP + PPi + 2 H+ | cytosol | 3.6.1.31 | dys:G7050_15530 | -
rxn30697_c: 1-(5-phospho-D-ribosyl)-AMP 1,6-hydrolase | H2O + Phosphoribosyl-AMP <=> phosphoribosylformiminoaicar-phosphate | cytosol | 3.5.4.19 | dys:G7050_15530 | -
rxn20608_c: 1-(5-Phosphoribosyl)-5-[(5-Phosphoribosylamino)Methylideneamino]Imidazole-4-Carboxamide Ketol-Isomerase | phosphoribosylformiminoaicar-phosphate <=> phosphoribulosylformimino-AICAR-phosphate | cytosol | 5.3.1.16 | dys:G7050_15520 or nko:Niako_0365 | -
rxn19830_c: GLUTAMIDOTRANS-RXN | phosphoribulosylformimino-AICAR-phosphate + L-Glutamine => D-erythro-imidazol-glycerol-phosphate + L-Glutamate + H+ + AICAR | cytosol | 2.4.2.-, 4.1.3.-, 4.3.2.10 | dys:G7050_15525 or dys:G7050_15515 | -
rxn38148_c: 5-Amino-2-oxopentanoate:2-oxoglutarate aminotransferase | imidazole acetol-phosphate + L-Glutamate <=> L-histidinol-phosphate + 2-Oxoglutarate | cytosol | 2.6.1.9 | buy:D8S85_08730 or dys:G7050_01195 | -
rxn30698_c: HISTIDPHOS-RXN | H2O + L-histidinol-phosphate => Phosphate + L-Histidinol | cytosol | 3.1.3.15 | dys:G7050_01205 | -
rxn19896_c: Histidinol dehydrogenase | L-Histidinol + NAD <=> NADH + H+ + L-Histidinal | cytosol | 1.1.1.23 | dys:G7050_01175 or tpi:TREPR_3204 | -
rxn19892_c: Histidinal dehydrogenase | L-Histidinal + H2O + NAD <=> L-Histidine + NADH + 2 H+ | cytosol | 1.1.1.23 | dys:G7050_01175 or tpi:TREPR_3204 | -
rxn30708_c: D-erythro-1-(Imidazol-4-yl)glycerol 3-phosphate hydro-lyase | D-erythro-imidazol-glycerol-phosphate => H2O + imidazole acetol-phosphate | cytosol | 4.2.1.19 | dys:G7050_01205 | -

Genes: dys:G7050_15525, dys:G7050_15515, dys:G7050_01175, tpi:TREPR_3204, dys:G7050_15520, nko:Niako_0365, buy:D8S85_08730, dys:G7050_01195, dys:G7050_15530, dys:G7050_01160, dys:G7050_01205